A KEGG organism pathway
Organism: Canis lupus dingo (dingo) (Eukaryotes > Animals > Mammals > Carnivora)
Genes are placed on KEGG's reference pathway by orthology. The organism may not use every step.

Reaction sequence 1:
(1) Pyruvate + Thiamin diphosphate => 2-(alpha-Hydroxyethyl)thiamine diphosphate. Pyruvate + Thiamin diphosphate <=> 2-(alpha-Hydroxyethyl)thiamine diphosphate + CO2 (R00014, EC 1.2.4.1). Catalysed by pyruvate dehydrogenase E1 component subunit alpha: PDHA2 (112644274), PDHA1 (112653806); pyruvate dehydrogenase E1 component subunit beta: PDHB (112665977).
(2) 2-(alpha-Hydroxyethyl)thiamine diphosphate + Enzyme N6-(lipoyl)lysine <=> [Dihydrolipoyllysine-residue acetyltransferase] S-acetyldihydrolipoyllysine + Thiamin diphosphate (R03270, EC 1.2.4.1). Catalysed by pyruvate dehydrogenase E1 component subunit alpha: PDHA2, PDHA1; pyruvate dehydrogenase E1 component subunit beta: PDHB.
(3) [Dihydrolipoyllysine-residue acetyltransferase] S-acetyldihydrolipoyllysine => Acetyl-CoA + Enzyme N6-(dihydrolipoyl)lysine. Acetyl-CoA + Enzyme N6-(dihydrolipoyl)lysine <=> CoA + [Dihydrolipoyllysine-residue acetyltransferase] S-acetyldihydrolipoyllysine (R02569, EC 2.3.1.12). Catalysed by pyruvate dehydrogenase E2 component (dihydrolipoyllysine-residue acetyltransferase): DLAT (112671336).
Alternative to steps 1-3: Pyruvate => Acetyl-CoA. Pyruvate + CoA + NAD+ <=> Acetyl-CoA + CO2 + NADH + H+ (R00209, EC 1.2.1.104). Catalysed by pyruvate dehydrogenase E1 component subunit alpha: PDHA2, PDHA1; pyruvate dehydrogenase E1 component subunit beta: PDHB; dihydrolipoyl dehydrogenase: DLD (112661300); pyruvate dehydrogenase E2 component (dihydrolipoyllysine-residue acetyltransferase): DLAT.
(4) Enzyme N6-(dihydrolipoyl)lysine <=> Enzyme N6-(lipoyl)lysine. Enzyme N6-(dihydrolipoyl)lysine + NAD+ <=> Enzyme N6-(lipoyl)lysine + NADH + H+ (R07618, EC 1.8.1.4). Catalysed by dihydrolipoyl dehydrogenase: DLD.

Reaction sequence 2:
(1) Glycine + Lipoylprotein <=> [Protein]-S8-aminomethyldihydrolipoyllysine + CO2 (R03425, EC 1.4.4.2). Catalysed by glycine cleavage system P protein (glycine dehydrogenase): GLDC (112649862).
(2) [Protein]-S8-aminomethyldihydrolipoyllysine + Tetrahydrofolate <=> Dihydrolipoylprotein + 5,10-Methylenetetrahydrofolate + Ammonia (R04125, EC 2.1.2.10). Catalysed by glycine cleavage system T protein (aminomethyltransferase): AMT (112665781), 112667393.
(3) Dihydrolipoylprotein <=> Lipoylprotein. Dihydrolipoylprotein + NAD+ <=> Lipoylprotein + NADH + H+ (R03815, EC 1.8.1.4). Catalysed by dihydrolipoyl dehydrogenase: DLD.
(4) From the substrate of step 2: Glycine + Tetrahydrofolate => Ammonia + 5,10-Methylenetetrahydrofolate. Glycine + Tetrahydrofolate + NAD+ <=> 5,10-Methylenetetrahydrofolate + Ammonia + CO2 + NADH + H+ (R01221, EC 1.4.1.27). Catalysed by glycine cleavage system P protein (glycine dehydrogenase): GLDC; dihydrolipoyl dehydrogenase: DLD; glycine cleavage system T protein (aminomethyltransferase): AMT, 112667393; glycine cleavage system H protein: GCSH (112646709).

Reaction sequence 3:
(1) Octanoyl-[acp] => [Glycine cleavage system H]-N6-octanoyl-L-lysine. Octanoyl-[acp] + Glycine cleavage system H <=> [Glycine cleavage system H]-N6-octanoyl-L-lysine + Acyl-carrier protein (R12428, EC 2.3.1.181). Catalysed by lipoyl(octanoyl) transferase 2: LIPT2 (112667425).
(2) [Glycine cleavage system H]-N6-octanoyl-L-lysine => Dihydrolipoylprotein. [Glycine cleavage system H]-N6-octanoyl-L-lysine + [Fe-S] cluster scaffold protein carrying a [4Fe-4S]2+ cluster + 2 S-Adenosyl-L-methionine + 2 Reduced [2Fe-2S] ferredoxin + 8 H+ <=> Dihydrolipoylprotein + [Fe-S] cluster scaffold protein + 2 Hydrogen sulfide + 4 Fe2+ + 2 L-Methionine + 2 5'-Deoxyadenosine + 2 Oxidized [2Fe-2S] ferredoxin (R12424, EC 2.8.1.8). Catalysed by lipoyl synthase: LIAS (112653090).
(3) Dihydrolipoylprotein => Enzyme N6-(dihydrolipoyl)lysine. Dihydrolipoylprotein + Lipoyl-carrier protein E2 <=> Glycine cleavage system H + Enzyme N6-(dihydrolipoyl)lysine (R12432, EC 2.3.1.204). Catalysed by lipoyltransferase 1: LIPT1 (112670529).

Reaction sequence 4:
(1) Octanoyl-[acp] => [Lipoyl-carrier protein E2]-N6-octanoyl-L-lysine. Octanoyl-[acp] + Lipoyl-carrier protein E2 <=> [Lipoyl-carrier protein E2]-N6-octanoyl-L-lysine + Acyl-carrier protein (R12427, EC 2.3.1.181). Catalysed by lipoyltransferase 1: LIPT1.
(2) [Lipoyl-carrier protein E2]-N6-octanoyl-L-lysine => Enzyme N6-(dihydrolipoyl)lysine. [Lipoyl-carrier protein E2]-N6-octanoyl-L-lysine + [Fe-S] cluster scaffold protein carrying a [4Fe-4S]2+ cluster + 2 S-Adenosyl-L-methionine + 2 Reduced [2Fe-2S] ferredoxin + 8 H+ <=> Enzyme N6-(dihydrolipoyl)lysine + [Fe-S] cluster scaffold protein + 2 Hydrogen sulfide + 4 Fe2+ + 2 L-Methionine + 2 5'-Deoxyadenosine + 2 Oxidized [2Fe-2S] ferredoxin (R12423, EC 2.8.1.8). Catalysed by lipoyl synthase: LIAS.
(3) From the substrate of step 1: Octanoyl-[acp] => [Glycine cleavage system H]-N6-octanoyl-L-lysine. Reaction R12428 (LIPT2), as in step 1 of reaction sequence 3.
(4) [Glycine cleavage system H]-N6-octanoyl-L-lysine => Dihydrolipoylprotein. Reaction R12424 (LIAS), as in step 2 of reaction sequence 3.

Further reactions:
Links Enzyme N6-(dihydrolipoyl)lysine + 2-Methylpropanoyl-CoA and [Dihydrolipoyllysine-residue (2-methylpropanoyl)transferase] S-(2-methylpropanoyl)dihydrolipoyllysine. 2-Methylpropanoyl-CoA + Enzyme N6-(dihydrolipoyl)lysine <=> CoA + [Dihydrolipoyllysine-residue (2-methylpropanoyl)transferase] S-(2-methylpropanoyl)dihydrolipoyllysine (R02662, EC 2.3.1.168). Catalysed by 2-oxoisovalerate dehydrogenase E2 component (dihydrolipoyl transacylase): DBT (112640779).
Links Enzyme N6-(dihydrolipoyl)lysine + (S)-2-Methylbutanoyl-CoA and [Dihydrolipoyllysine-residue (2-methylpropanoyl)transferase] S-(2-methylbutanoyl)dihydrolipoyllysine. (S)-2-Methylbutanoyl-CoA + Enzyme N6-(dihydrolipoyl)lysine <=> CoA + [Dihydrolipoyllysine-residue (2-methylpropanoyl)transferase] S-(2-methylbutanoyl)dihydrolipoyllysine (R03174, EC 2.3.1.168). Catalysed by 2-oxoisovalerate dehydrogenase E2 component (dihydrolipoyl transacylase): DBT.
Links Enzyme N6-(dihydrolipoyl)lysine + 3-Methylbutanoyl-CoA and [Dihydrolipoyllysine-residue (2-methylpropanoyl)transferase] S-(3-methylbutanoyl)dihydrolipoyllysine. 3-Methylbutanoyl-CoA + Enzyme N6-(dihydrolipoyl)lysine <=> CoA + [Dihydrolipoyllysine-residue (2-methylpropanoyl)transferase] S-(3-methylbutanoyl)dihydrolipoyllysine (R04097, EC 2.3.1.168). Catalysed by 2-oxoisovalerate dehydrogenase E2 component (dihydrolipoyl transacylase): DBT.
2-Oxoglutarate + Thiamin diphosphate => 3-Carboxy-1-hydroxypropyl-ThPP. 2-Oxoglutarate + Thiamin diphosphate <=> 3-Carboxy-1-hydroxypropyl-ThPP + CO2 (R00621, EC 1.2.4.2). Catalysed by 2-oxoglutarate dehydrogenase E1 component: OGDH (112650823), OGDHL (112671990).
3-Carboxy-1-hydroxypropyl-ThPP + Enzyme N6-(lipoyl)lysine <=> [Dihydrolipoyllysine-residue succinyltransferase] S-succinyldihydrolipoyllysine + Thiamin diphosphate (R03316, EC 1.2.4.2). Catalysed by 2-oxoglutarate dehydrogenase E1 component: OGDH, OGDHL.
Links Thiamin diphosphate + 3-Methyl-2-oxobutanoic acid and 2-Methyl-1-hydroxypropyl-ThPP. 3-Methyl-2-oxobutanoic acid + Thiamin diphosphate <=> 2-Methyl-1-hydroxypropyl-ThPP + CO2 (R07599, EC 1.2.4.4). Catalysed by 2-oxoisovalerate dehydrogenase E1 component subunit alpha: BCKDHA (112645420); 2-oxoisovalerate dehydrogenase E1 component subunit beta: BCKDHB (112658699).
Links 2-Methyl-1-hydroxypropyl-ThPP + Enzyme N6-(lipoyl)lysine and Thiamin diphosphate + [Dihydrolipoyllysine-residue (2-methylpropanoyl)transferase] S-(2-methylpropanoyl)dihydrolipoyllysine. 2-Methyl-1-hydroxypropyl-ThPP + Enzyme N6-(lipoyl)lysine <=> [Dihydrolipoyllysine-residue (2-methylpropanoyl)transferase] S-(2-methylpropanoyl)dihydrolipoyllysine + Thiamin diphosphate (R07600, EC 1.2.4.4). Catalysed by 2-oxoisovalerate dehydrogenase E1 component subunit alpha: BCKDHA; 2-oxoisovalerate dehydrogenase E1 component subunit beta: BCKDHB.
Links Thiamin diphosphate + 4-Methyl-2-oxopentanoate and 3-Methyl-1-hydroxybutyl-ThPP. 4-Methyl-2-oxopentanoate + Thiamin diphosphate <=> 3-Methyl-1-hydroxybutyl-ThPP + CO2 (R07601, EC 1.2.4.4). Catalysed by 2-oxoisovalerate dehydrogenase E1 component subunit alpha: BCKDHA; 2-oxoisovalerate dehydrogenase E1 component subunit beta: BCKDHB.
Links 3-Methyl-1-hydroxybutyl-ThPP + Enzyme N6-(lipoyl)lysine and Thiamin diphosphate + [Dihydrolipoyllysine-residue (2-methylpropanoyl)transferase] S-(3-methylbutanoyl)dihydrolipoyllysine. 3-Methyl-1-hydroxybutyl-ThPP + Enzyme N6-(lipoyl)lysine <=> [Dihydrolipoyllysine-residue (2-methylpropanoyl)transferase] S-(3-methylbutanoyl)dihydrolipoyllysine + Thiamin diphosphate (R07602, EC 1.2.4.4). Catalysed by 2-oxoisovalerate dehydrogenase E1 component subunit alpha: BCKDHA; 2-oxoisovalerate dehydrogenase E1 component subunit beta: BCKDHB.
Links Thiamin diphosphate + (S)-3-Methyl-2-oxopentanoic acid and 2-Methyl-1-hydroxybutyl-ThPP. (S)-3-Methyl-2-oxopentanoic acid + Thiamin diphosphate <=> 2-Methyl-1-hydroxybutyl-ThPP + CO2 (R07603, EC 1.2.4.4). Catalysed by 2-oxoisovalerate dehydrogenase E1 component subunit alpha: BCKDHA; 2-oxoisovalerate dehydrogenase E1 component subunit beta: BCKDHB.
Links 2-Methyl-1-hydroxybutyl-ThPP + Enzyme N6-(lipoyl)lysine and Thiamin diphosphate + [Dihydrolipoyllysine-residue (2-methylpropanoyl)transferase] S-(2-methylbutanoyl)dihydrolipoyllysine. 2-Methyl-1-hydroxybutyl-ThPP + Enzyme N6-(lipoyl)lysine <=> [Dihydrolipoyllysine-residue (2-methylpropanoyl)transferase] S-(2-methylbutanoyl)dihydrolipoyllysine + Thiamin diphosphate (R07604, EC 1.2.4.4). Catalysed by 2-oxoisovalerate dehydrogenase E1 component subunit alpha: BCKDHA; 2-oxoisovalerate dehydrogenase E1 component subunit beta: BCKDHB.
Thiamin diphosphate + 2-Oxoadipate => 4-Carboxy-1-hydroxybutyryl-ThPP. 2-Oxoadipate + Thiamin diphosphate <=> 4-Carboxy-1-hydroxybutyryl-ThPP + CO2 (R13166, EC 1.2.4.-). Catalysed by 2-oxoadipate dehydrogenase E1 component: DHTKD1 (112658905).
4-Carboxy-1-hydroxybutyryl-ThPP + Enzyme N6-(lipoyl)lysine <=> [Dihydrolipoyllysine-residue succinyltransferase] S-glutaryldihydrolipoyllysine + Thiamin diphosphate (R13167, EC 1.2.4.-). Catalysed by 2-oxoadipate dehydrogenase E1 component: DHTKD1.
[Dihydrolipoyllysine-residue succinyltransferase] S-glutaryldihydrolipoyllysine => Enzyme N6-(dihydrolipoyl)lysine + Glutaryl-CoA. Glutaryl-CoA + Enzyme N6-(dihydrolipoyl)lysine <=> CoA + [Dihydrolipoyllysine-residue succinyltransferase] S-glutaryldihydrolipoyllysine (R02571, EC 2.3.1.61). Catalysed by 2-oxoglutarate dehydrogenase E2 component (dihydrolipoamide succinyltransferase): DLST (112656915).
[Dihydrolipoyllysine-residue succinyltransferase] S-succinyldihydrolipoyllysine => Succinyl-CoA + Enzyme N6-(dihydrolipoyl)lysine. Succinyl-CoA + Enzyme N6-(dihydrolipoyl)lysine <=> CoA + [Dihydrolipoyllysine-residue succinyltransferase] S-succinyldihydrolipoyllysine (R02570, EC 2.3.1.61). Catalysed by 2-oxoglutarate dehydrogenase E2 component (dihydrolipoamide succinyltransferase): DLST.
Lipoyl-AMP => Enzyme N6-(lipoyl)lysine. Lipoyl-AMP + Lipoyl-carrier protein E2 <=> Enzyme N6-(lipoyl)lysine + AMP (R12450). Catalysed by lipoyltransferase 1: LIPT1.

The pathway described above: Lipoic acid metabolism - Canis lupus dingo (dingo)
KEGG pathway clud00785
Class: Metabolism > Metabolism of cofactors and vitamins

Modules complete in this genome:
Glycine cleavage system (M00621)
Pyruvate oxidation, pyruvate => acetyl-CoA (M00307)
Lipoic acid biosynthesis, eukaryotes, octanoyl-ACP => dihydrolipoyl-H (M00882)
Lipoic acid biosynthesis, animals and bacteria, octanoyl-ACP => dihydrolipoyl-H => dihydrolipoyl-E2 (M00883)
